Valine, leucine, and isoleucine metabolism in Escherichia coli KTE165
Subsystem of AGORA2 Escherichia coli KTE165, a genome-scale metabolic model of Escherichia coli KTE165, version 2.01. It holds 32 reactions and 39 genes.

reaction | equation | compartment | EC | gene rule | PMID
ACOADH2: acyl-CoA dehydrogenase (Isobutiryl-CoA) | 2 isobutyryl-CoA(4-) + O2 → 2 2-Methylprop-2-enoyl-CoA + 2 H2O | cytosol | 1.3.8.1 | A31K_RS11570 | -
ALAM: (2S)-alpha-Leucine 2,3-aminomutase | L-leucine ⇌ (3R)-beta-Leucine | cytosol | - | A31K_RS01450 | -
DHAD1: dihydroxy-acid dehydratase (2,3-dihydroxy-3-methylbutanoate) | (R)-2,3-Dihydroxy-3-methylbutanoate → 3-methyl-2-oxobutanoate + H2O | cytosol | 4.2.1.9 | 1182735.3.1225.peg | -
3MOBS: 3-methyl-2-oxobutanoate synthase | 3-Carboxy-3-hydroxy-4-methylpentanoate + CoA + H+ ⇌ 3-methyl-2-oxobutanoate + Acetyl-CoA + H2O | cytosol | 2.3.3.13, 4.1.3.12 | 1182735.3.1982.peg | -
VALTA: Valine Transaminase | 2-Oxoglutarate + L-valine ⇌ 3-methyl-2-oxobutanoate + L-glutamate | cytosol | 2.6.1.42, 2.6.1.6 | 1182735.3.1224_18.peg | -
VPAMTr: Valine-pyruvate aminotransferase, reversible | Pyruvate + L-valine ⇌ 3-methyl-2-oxobutanoate + L-alanine | cytosol | 2.6.1.66 | 1182735.3.1019.peg | -
ILETA: Isoleucine Transaminase | 2-Oxoglutarate + L-isoleucine ⇌ 3-methyl-2-oxopentanoate + L-glutamate | cytosol | 2.6.1.42 | 1182735.3.1224_18.peg | -
OIVD3: 2-oxoisovalerate dehydrogenase (acylating; 3-methyl-2-oxopentanoate) | 3-methyl-2-oxopentanoate + CoA + NAD+ → 2-methylbutanoyl-CoA(4-) + CO2 + NADH | cytosol | 1.2.1.25 | - | -
ACOAD20: (S)-2-methylbutanoyl-CoA:oxygen 2,3-oxidoreductase | 2 2-methylbutanoyl-CoA(4-) + O2 → 2 2-methylcrotonoyl-CoA(4-) + 2 H2O | cytosol | 1.3.8.1 | A31K_RS11570 | -
LEUTA: Leucine Transaminase | 2-Oxoglutarate + L-leucine ⇌ 4-methyl-2-oxopentanoate + L-glutamate | cytosol | 2.6.1.42, 2.6.1.6, 2.6.1.67 | 1182735.3.1224_18.peg | -
OIVD1r: 2-oxoisovalerate dehydrogenase (acylating; 4-methyl-2-oxopentaoate) | 4-methyl-2-oxopentanoate + CoA + NAD+ ⇌ CO2 + Isovaleryl-CoA + NADH | cytosol | 1.2.1.25 | - | -
HIBD: 3 hydroxyisobutyrate dehydrogenase | 3-hydroxy-2-methylpropanoate + NAD+ → 2-methyl-3-oxopropanoate + H+ + NADH | cytosol | 1.1.1.31 | A31K_RS01090 or A31K_RS15475 | -
IPMD2: (2R,3S)-3-methylmalate:NAD+ oxidoreductase | D-erythro-3-Methylmalate + NAD+ → 2-Oxobutanoate + CO2 + NADH | cytosol | - | 1182735.3.1981.peg | -
ACHBPL: (S)-2-Aceto-2-hydroxybutanoate pyruvate-lyase (carboxylating) | 2-Oxobutanoate + Hydroxy ethyl Thiamin diphosphate ⇌ (S)-2-Aceto-2-hydroxybutanoate + Thiamine diphosphate | cytosol | 2.2.1.6 | 1182735.3.1139_7.peg or 1182735.3.1140_6.peg or 1182735.3.1222_6.peg or 1182735.3.1223_7.peg or 1182735.3.1986_6.peg or 1182735.3.1987_7.peg | -
2AHBUTI: (S)-2-Aceto-2-hydroxybutanoate isomerase | (S)-2-Aceto-2-hydroxybutanoate ⇌ (R)-3-Hydroxy-3-methyl-2-oxopentanoate | cytosol | 1.1.1.86, 5.4.99.3 | (A31K_RS15925 or WP_001296589.1) or (A31K_RS15925 or WP_001296589.1) | -
23DHMPO: (R)-2,3-Dihydroxy-3-methylpentanoate:NADP+ oxidoreductase | (R)-2,3-Dihydroxy-3-methylpentanoate + NADP+ ⇌ (R)-3-Hydroxy-3-methyl-2-oxopentanoate + H+ + NADPH | cytosol | 1.1.1.86 | (WP_001296589.1 or A31K_RS15925) or (WP_001296589.1 or A31K_RS15925) | -
KARA2: ketol-acid reductoisomerase (2-Acetolactate) | (S)-2-Aceto-2-hydroxybutanoate + H+ + NADPH ⇌ (R)-2,3-Dihydroxy-3-methylpentanoate + NADP+ | cytosol | 1.1.1.86 | 1182735.3.1228.peg | -
DHAD2: Dihydroxy-acid dehydratase (2,3-dihydroxy-3-methylpentanoate) | (R)-2,3-Dihydroxy-3-methylpentanoate → 3-methyl-2-oxopentanoate + H2O | cytosol | 4.2.1.9 | 1182735.3.1225.peg | -
ACLS_a: pyruvatethiamin diphosphate acetaldehydetransferase | H+ + Pyruvate + Thiamine diphosphate → CO2 + Hydroxy ethyl Thiamin diphosphate | cytosol | 2.2.1.6 | ((WP_001252744.1 or A31K_RS12275 or A31K_RS16370 or A31K_RS15950) and (A31K_RS12280 or A31K_RS15955 or A31K_RS16365)) or (WP_000003820.1 or A31K_RS12095) or (WP_000168473.1 or WP_000751610.1) | -
ACLS_b: 2-Acetolactate pyruvate-lyase (carboxylating) | (S)-2-Acetolactate + Thiamine diphosphate ⇌ Hydroxy ethyl Thiamin diphosphate + Pyruvate | cytosol | 2.2.1.6 | 1182735.3.1139_7.peg or 1182735.3.1140_6.peg or 1182735.3.1222_6.peg or 1182735.3.1223_7.peg or 1182735.3.1986_6.peg or 1182735.3.1987_7.peg | -
ACLS: acetolactate synthase | H+ + 2 Pyruvate → (S)-2-Acetolactate + CO2 | cytosol | 2.2.1.6 | WP_000751610.1 or WP_000168473.1 | -
ALACI: (S)-2-Acetolactate isomerase | (S)-2-Acetolactate ⇌ 2-Oxo-3-hydroxyisovalerate | cytosol | 5.4.99.3, 1.1.1.86 | 1182735.3.1228.peg | -
KARA3: ketol-acid reductoisomerase (2,3-dihydroxy-3-methylbutanoate) | (R)-2,3-Dihydroxy-3-methylbutanoate + NADP+ ⇌ 2-Oxo-3-hydroxyisovalerate + H+ + NADPH | cytosol | 1.1.1.86 | 1182735.3.1228.peg | -
KARA1: ketol-acid reductoisomerase (2,3-dihydroxy-3-methylbutanoate) | (R)-2,3-Dihydroxy-3-methylbutanoate + NADP+ ⇌ (S)-2-Acetolactate + H+ + NADPH | cytosol | 1.1.1.86 | 1182735.3.1228.peg | -
LPAMS: Lipoamide synthase | S-Acetyldihydrolipoamide + Thiamine diphosphate → Hydroxy ethyl Thiamin diphosphate + lipoamide | cytosol | 1.2.4.1 | A31K_RS12095 or WP_000003820.1 | -
IPMDr: 3-isopropylmalate dehydrogenase (EC 1.1.1.85) | 3-Carboxy-2-hydroxy-4-methylpentanoate + NAD+ ⇌ 3-Carboxy-4-methyl-2-oxopentanoate + H+ + NADH | cytosol | 1.1.1.85 | 1182735.3.1981.peg | -
OMCDC: 2-Oxo-4-methyl-3-carboxypentanoate decarboxylation | 3-Carboxy-4-methyl-2-oxopentanoate + H+ → 4-methyl-2-oxopentanoate + CO2 | cytosol | 1.1.1.85 | - | -
IPPMIa: 3-isopropylmalate dehydratase | 3-Carboxy-2-hydroxy-4-methylpentanoate ⇌ 2-Isopropylmaleate + H2O | cytosol | 4.2.1.33 | 1182735.3.1979_16.peg or 1182735.3.1980_15.peg | -
IPPMIb: 2-isopropylmalate hydratase | 2-Isopropylmaleate + H2O ⇌ 3-Carboxy-3-hydroxy-4-methylpentanoate | cytosol | 4.2.1.33 | 1182735.3.1979_16.peg or 1182735.3.1980_15.peg | -
MACCOAT: 2-Methylacetyl-CoA thiolase | 2-methylacetoacetyl-CoA(4-) + CoA → Acetyl-CoA + Propanoyl-CoA | cytosol | 2.3.1.16 | A31K_RS01085 or A31K_RS01655 or WP_000438747.1 or A31K_RS15480 or WP_001525185.1 | -
MMCOAHL: (2R,3S)-2-methylmalyl-CoA hydro-lyase (2-methylfumaryl-CoA-forming) | L-erythro-3-Methylmalyl-CoA ⇌ H2O + H+ + Mesaconyl-CoA | cytosol | - | WP_001606696.1 or A31K_RS01090 or WP_001059068.1 or A31K_RS15475 | -
MMSAD2: methylmalonate-semialdehyde dehydrogenase (propanol) | CoA + NAD+ + Propanal → H+ + NADH + Propanoyl-CoA | cytosol | 1.2.1.27 | A31K_RS02910 | -

Genes: WP_001296589.1, A31K_RS15925, 1182735.3.1982.peg, 1182735.3.1139_7.peg, 1182735.3.1140_6.peg, 1182735.3.1222_6.peg, 1182735.3.1223_7.peg, 1182735.3.1986_6.peg, 1182735.3.1987_7.peg, WP_000751610.1, WP_000168473.1, WP_001252744.1, A31K_RS12275, A31K_RS16370, A31K_RS15950, A31K_RS12280, A31K_RS15955, A31K_RS16365, WP_000003820.1, A31K_RS12095, A31K_RS11570, 1182735.3.1228.peg, A31K_RS01450, 1182735.3.1225.peg, A31K_RS01090, A31K_RS15475, 1182735.3.1224_18.peg, 1182735.3.1981.peg, 1182735.3.1979_16.peg, 1182735.3.1980_15.peg, A31K_RS01085, A31K_RS01655, WP_000438747.1, A31K_RS15480, WP_001525185.1, WP_001606696.1, WP_001059068.1, A31K_RS02910, 1182735.3.1019.peg